Exchange and demand reactions in Enterococcus pallens ATCC BAA 351
Subsystem of EMBL GEMs Enterococcus pallens ATCC BAA 351, a genome-scale metabolic model of Enterococcus pallens ATCC BAA 351. It holds 168 reactions.

Boundary reactions, extracellular space, both ways: D-Glucose; H2O; 2',3'-Cyclic AMP; 2',3'-Cyclic CMP; 2',3'-Cyclic UMP; H+; 2 Hydroxymethyl phenol; 2-Phosphoglycolate; L-Leucine; 3'-AMP; 3'-cmp; 3'-GMP; 3 Hydroxyphenylacetic acid; 3'-UMP; 4-Aminobenzoate; 4-Hydroxybenzaldehyde; L-Alanine; Chloride; L-alanine-D-glutamate-meso-2,6-diaminoheptanedioate-D-alanine; 5-Methylthio-D-ribose; Dextrin; L-Arabinose; L Arabinitol; 4-Aminobutanoate; Acetaldehyde; Choline; N-Acetylneuraminate; Phosphate; Riboflavin; Adenosine; Ammonium; Adenine; 2-Oxoglutarate; L-Malate; D-Alanyl-D-alanine; D-Alanine; L-Glutamine; Glycine; L-Serine; L-Threonine; L-Arginine; Allantoin; Cys-Gly; Maltose; N-Acetyl-D-glucosamine(anhydrous)N-Acetylmuramic acid; D Arabinose; Fe3+; Arbutin; Ornithine; L-Ascorbate; L-Phenylalanine; Potassium; L-Proline; Beta-Alanine; Cellobiose; Methanol; Alpha Methyl D glucoside; Beta Methylglucoside; Butanesulfonate; Benzyl alcohol; Benzoate; Calcium; Choline sulfate; Citrate; Magnesium; Mn2+; Co2+; Zinc; Succinate; Formate; CO2; L-Carnitine; Cytosine; Crotonobetaine; Cu2+; O2; L-Glutamate; Cytidine; Deoxycytidine; Deoxyribose; D-Serine; D-Galacturonate; Ethanolamine; Fe2+; Enterochelin; Fe-enterobactin; Formamide; D-Fructose; Fumarate; Galactitol; D-Glucosamine; D-Glucuronate; Beta-1,3/1,4-glucan (Barley, n=6, Glc beta1->3,4 Glc); Beta-1,3/1,4-glucan (Barley, n=4, Glc beta1->3,4 Glc); D-Glyceraldehyde; Glycine betaine; Glycolate; Glycerol; Guanine; Hydrogen sulfide; 4-Hydroxyphenylacetate; Hydroquinone; Hypoxanthine; Taurine; Isocitrate; L-Isoleucine; Myo-Inositol; Lactose; L-Lactate; Laminaribiose; Maltoheptaose; D-Mannose; 2(alpha-D-Mannosyl)-D-glycerate; Two linked disacharide pentapeptide murein units (uncrosslinked, middle of chain); Two disacharide linked murein units, pentapeptide crosslinked tetrapeptide (A2pm->D-ala) (middle of chain); Two disacharide linked murein units, pentapeptide corsslinked tripeptide (A2pm->A2pm) (middle of chain); Three linked disacharide pentapeptide murein units (uncrosslinked, middle of chain); Three disacharide linked murein units (pentapeptide crosslinked tetrapeptide (A2pm->D-ala) tetrapeptide corsslinked tetrapeptide (A2pm->D-ala)) (middle of chain); Two disacharide linked murein units, tetrapeptide corsslinked tetrapeptide (A2pm->D-ala) (middle of chain); Three disacharide linked murein units (tetrapeptide crosslinked tetrapeptide (A2pm->D-ala) & tetrapeptide corsslinked tetrapeptide (A2pm->D-ala)) (middle of chain); Two linked disacharide pentapeptide and tetrapeptide murein units (uncrosslinked, middle of chain); Two linked disacharide tetrapeptide murein units (uncrosslinked, middle of chain); Two linked disacharide tetrapeptide and tripeptide murein units (uncrosslinked, middle of chain); Two linked disacharide pentapeptide and tripeptide murein units (uncrosslinked, middle of chain); Melibiose; L-Methionine; L Methionine S oxide; D-Mannitol; Undecaprenyl-diphospho-N-acetylmuramoyl-(N-acetylglucosamine)-L-ala-D-glu-meso-2,6-diaminopimeloyl-D-ala-D-ala; Undecaprenyl diphosphate; NMN; Nicotinamide; Nitrite; Uridine; Undecaprenyl diphosphate galactose-rhamnose-mannose-abequose-acetyl; Putrescine; Sulfate; Urate; L-Tyrosine; L-Valine; Raffinose; Spermidine; Urea; D-Ribose; Salmochelin-S4-Fe-III; Salmochelin-S4; Salicin; D-Sorbitol; Sulfite; Sulfur.
Boundary reactions, extracellular space, both ways: Sucrose; L-tartrate; Thiamin; Thymidine; Trimethylamine; Trimethylamine N-oxide; Trehalose; Thiosulfate; Trithionate; Undecaprenyl phosphate; Uracil; Xanthine; Xylotriose; D-Xylose; Xylobiose.
Boundary reactions, cytosol, leaves the system: 5'-deoxyribose; 4-hydroxy-5-methyl-3(2H)-furanone; Siroheme.